AGORA2 Escherichia coli O104 H4 str 11 03943: Nucleotide salvage pathway
Organism: Escherichia coli O104 H4 str 11 03943
4 reactions and 6 genes.

1. Adenine Phosphoribosyltransferase (ADPT), EC 2.4.2.7, 2.4.2.8
   Adenine + 5-Phospho-alpha-D-ribose 1-diphosphate => AMP + Diphosphate  (cytosol)
   Genes: BAE63_RS17315 or WP_000127356.1
   Rhea 16612; KEGG R00190; MetaNetX MNXR95482

2. Guanine Phosphoribosyltransferase (GUAPRT), EC 2.4.2.22, 2.4.2.7, 2.4.2.8
   Guanine + 5-Phospho-alpha-D-ribose 1-diphosphate => GMP + Diphosphate  (cytosol)
   Genes: BAE63_RS13525 or BAE63_RS16160
   Rhea 25427; KEGG R01229; MetaNetX MNXR100409

3. Hypoxanthine Phosphoribosyltransferase (Hypoxanthine) (HXPRT), EC 2.4.2.8
   Hypoxanthine + 5-Phospho-alpha-D-ribose 1-diphosphate => IMP + Diphosphate  (cytosol)
   Genes: BAE63_RS13525
   Rhea 17976; KEGG R01132; MetaNetX MNXR100752

4. uracil phosphoribosyltransferase (UPPRT), EC 2.4.2.9
   5-Phospho-alpha-D-ribose 1-diphosphate + uracil => Diphosphate + UMP  (cytosol)
   Genes: unknown gene and (WP_001386982.1 or BAE63_RS26635)
   KEGG R00966; MetaNetX MNXR105142